One subsystem of 997873.77 (emmamglass/PATHGENN), a genome-scale metabolic model of Bacteroides caccae CL03T12C61: 20 reactions and 24 genes.
The model file names no subsystems; reactions are grouped by the subsystem or pathway that their identifiers have in BiGG, VMH, KEGG or MetaCyc, so a group may be only a fragment of its pathway.
The model names genes by KEGG entries, such as bcac:CGC64_06605. These are probably homologs, not this organism's own genes.

reaction | equation | compartment | EC | gene rule | PMID
chorismate pyruvate-lyase (4-hydroxybenzoate-forming) | Chorismate => 4-Hydroxybenzoate + Pyruvate | cytosol | 4.1.3.40 | bcac:CGC64_06605 or tmb:Thimo_0664 | -
Tyrosine Transaminase | L-Tyrosine + 2-Oxoglutarate <=> p-hydroxyphenylpyruvate + L-Glutamate | cytosol | 2.6.1.1, 2.6.1.5, 2.6.1.57 | metf:CFE53_03530 or bcac:CGC64_04410 or bcac:CGC64_15705 or bcac:CGC64_00870 or bcac:CGC64_09925 | -
4-Hydroxybenzoyl-CoA hydrolase | 4-Hydroxybenzoyl-CoA + H2O => CoA + H+ + 4-Hydroxybenzoate | cytosol | 3.1.2.23 | maq:Maqu_1703 or vap:Vapar_1512 | -
Menf | Chorismate <=> Isochorismate | cytosol | 5.4.4.2, 5.4.99.6 | bcac:CGC64_09490 | -
Sephchc Synthase | Isochorismate + 2-Oxoglutarate + H+ => 2-Succinyl-5-enolpyruvyl-6-hydroxy-3-cyclohexene-1-carboxylate + CO2 | cytosol | 2.2.1.9 | bcac:CGC64_09495 | -
R08774 | 2-Polyprenyl-6-methoxy-1,4-benzoquinone + S-Adenosyl-L-methionine <=> 2-Polyprenyl-3-methyl-6-methoxy-1,4-benzoquinone + S-Adenosyl-homocysteine + H+ | cytosol | 2.1.1.201 | bcac:CGC64_07375 or fbu:UJ101_01854 or gem:GM21_3234 | -
S-Adenosyl-L-Methione:Demethylmenaquinone Methyltransferase | 2dmmq7 + S-Adenosyl-L-methionine <=> S-Adenosyl-homocysteine + H+ + mql7 | cytosol | 2.1.1.163 | bcac:CGC64_07375 or fbu:UJ101_01854 or gem:GM21_3234 | -
S-adenosyl-L-methione:demethylmenaquinol methyltransferase | Demethylmenaquinol + S-Adenosyl-L-methionine <=> S-Adenosyl-homocysteine + H+ + Menaquinol | cytosol | 2.1.1.163 | bcac:CGC64_07375 or fbu:UJ101_01854 or gem:GM21_3234 | -
R05614 | 2-Octaprenyl-3-methyl-5-hydroxy-6-methoxy-1,4-benzoquinone + S-Adenosyl-L-methionine <=> Ubiquinone-8 + S-Adenosyl-homocysteine + 3 H+ | cytosol | 2.1.1.64 | samy:DB32_003931 | -
S-Adenosyl-L-Methionine:3-(All-Trans-Octaprenyl)Benzene-1,2-Diol 2-O-Methyltransferase | 2-Octaprenyl-6-hydroxyphenol + S-Adenosyl-L-methionine <=> 2-Octaprenyl-6-methoxyphenol + S-Adenosyl-homocysteine + H+ | cytosol | 2.1.1.222 | samy:DB32_003931 | -
S-Adenosyl-L-Methionine:3-Polyprenylcatechol 1-O-Methyltransferase; | 3-Polyprenylcatechol + S-Adenosyl-L-methionine <=> 2-Polyprenyl-6-methoxyphenol + S-Adenosyl-homocysteine + H+ | cytosol | 2.1.1.-, 2.1.1.222 | samy:DB32_003931 | -
R08781 | 2-Polyprenyl-3-methyl-5-hydroxy-6-methoxy-1,4-benzoquinone + S-Adenosyl-L-methionine <=> S-Adenosyl-homocysteine + Q | cytosol | 2.1.1.114, 2.1.1.64 | samy:DB32_003931 | -
Nadh:Menaquinone Oxidoreductase | mql7 + NADH + H+ <=> Menaquinol + NAD | cytosol | 1.6.5.2 | bbp:BBPR_1114 or dat:HRM2_16600 or bcz:BCE33L3128 | -
rxn03397_c | 2-Octaprenyl-6-methoxy-1,4-benzoquinone + S-Adenosyl-L-methionine => 2-Octaprenyl-3-methyl-6-methoxy-1,4-benzoquinone + S-Adenosyl-homocysteine + H+ | cytosol | 2.1.1.201 | bcac:CGC64_07375 or fbu:UJ101_01854 or gem:GM21_3234 | -
(1R,6R)-6-hydroxy-2-succinylcyclohexa-2,4-diene-1-carboxylate hydrolyase (2-succinylbenzoate-forming) | SHCHC => H2O + Succinylbenzoate | cytosol | 4.2.1.113 | pmz:HMPREF0659_A6052 or aap:NT05HA_0092 | -
O-Succinylbenzoate:CoA ligase (AMP-forming) | Succinylbenzoate + ATP + CoA => Succinylbenzoyl-CoA + PPi + AMP + H+ | cytosol | 6.2.1.26 | bcac:CGC64_09510 | -
Naphthoate Synthase | Succinylbenzoyl-CoA + H+ <=> H2O + 1,4-Dihydroxy-2-naphthoyl-CoA | cytosol | 4.1.3.36 | bcac:CGC64_09500 | -
1,4-dihydroxy-2-naphthoyl-CoA hydrolase | 1,4-Dihydroxy-2-naphthoyl-CoA + H2O => 1-4-Dihydroxy-2-naphthoate + CoA + H+ | cytosol | 3.1.2.28 | pet:PEIBARAKI_6760 | -
rxn04673 | Phytyl diphosphate + 1-4-Dihydroxy-2-naphthoate => Demethylphylloquinone + CO2 + PPi + 2 H+ | cytosol | 2.5.1.- | bcac:CGC64_17950 | -
rxn04674 | Demethylphylloquinone + S-Adenosyl-L-methionine => Vitamin K1 + S-Adenosyl-homocysteine + H+ | cytosol | 2.1.1.163 | bcac:CGC64_07375 or fbu:UJ101_01854 or gem:GM21_3234 | -

Subsystem: Ubiquinone and other terpenoid-quinone biosynthesis